Transport in an organism or community that the file does not name (part 16 of 17)
Subsystem of agita_genomic (mishakula-group/Dechloromonas_agitata_GSM), a genome-scale metabolic model of an organism or community that the file does not name. It holds 1893 reactions and 997 genes.
The model file names no subsystems; reactions are grouped by the subsystem or pathway that their identifiers have in BiGG, VMH, KEGG or MetaCyc, so a group may be only a fragment of its pathway.

1659. L-Isoleucine-ABC transport (album_rxn05179_album_c)
   L-Isoleucine [album_e] + 0.01 album_rxn05179_album_c upper bound [fraction_reaction] + ATP [album_c] + H2O-e [album_c] => H-e [album_c] + ADP [album_c] + Phosphate-e [album_c] + L-Isoleucine-e [album_c]
   Genes: album_Malb_64 or album_Malb_505 or album_Malb_294 or album_Malb_187 or album_Malb_862

1660. 5-Hydroxyisourate amidohydrolase (album_rxn04453_album_c)
   0.01 album_rxn04453_album_c upper bound [fraction_reaction] + H2O-e [album_c] + 5-Hydroxyisourate [album_c] => H-e [album_c] + 5-Hydroxy-2-oxo-4-ureido-2-5-dihydro-1H-imidazole-5arboxylate [album_c]
   Genes: album_Malb_230 or album_Malb_3396

1661. rxn04457 (album_rxn04457_album_c)
   5-Hydroxy-2-oxo-4-ureido-2-5-dihydro-1H-imidazole-5arboxylate [album_c] + 0.01 album_rxn04457_album_c upper bound [fraction_reaction] => R-Allantoin [album_c] + CO2-e [album_c]

1662. Vitamin ABC transport (album_rxn05187_album_c)
   Vitamin-B12-c [album_e] + 0.01 album_rxn05187_album_c upper bound [fraction_reaction] + ATP [album_c] + H2O-e [album_c] => Vitamin-B12 [album_c] + H-e [album_c] + ADP [album_c] + Phosphate-e [album_c]
   Genes: album_Malb_795

1663. D-Glucono-1,5-lactone lactonohydrolase (album_rxn01107_album_c)
   Gluconolactone [album_c] + 0.01 album_rxn01107_album_c upper bound [fraction_reaction] + H2O-e [album_c] => GLCN [album_c] + H-e [album_c]
   Genes: album_Malb_4056

1664. Dipeptide transport via ABC system (gly-glu) (album_rxn05534_album_c)
   gly-glu-L [album_e] + 0.01 album_rxn05534_album_c upper bound [fraction_reaction] + ATP [album_c] + H2O-e [album_c] => H-e [album_c] + ADP [album_c] + Phosphate-e [album_c] + gly-glu-L-e [album_c]
   Genes: album_Malb_3838 or album_Malb_953

1665. methanesulfonate transport via ABC system (album_rxn05621_album_c)
   methanesulfonate [album_e] + 0.01 album_rxn05621_album_c upper bound [fraction_reaction] + ATP [album_c] + H2O-e [album_c] => H-e [album_c] + ADP [album_c] + Phosphate-e [album_c] + methanesulfonate-e [album_c]
   Genes: (album_Malb_4047 or album_Malb_1387) and album_Malb_4001 and (album_Malb_4053 or album_Malb_1898)

1666. rxn04133 (album_rxn04133_album_c)
   0.01 album_rxn04133_album_c upper bound [fraction_reaction] + H2O-e [album_c] + 5-Hydroxyisourate [album_c] => Allantoin [album_c] + H-e [album_c] + CO2-e [album_c]

1667. Dipeptide transport via ABC system (ala-gln) (album_rxn05540_album_c)
   Ala-Gln [album_e] + 0.01 album_rxn05540_album_c upper bound [fraction_reaction] + ATP [album_c] + H2O-e [album_c] => H-e [album_c] + ADP [album_c] + Phosphate-e [album_c] + Ala-Gln-e [album_c]
   Genes: album_Malb_3838 or album_Malb_953

1668. 4-Nitrophenyl phosphate phosphohydrolase (album_rxn02166_album_c)
   4-Nitrophenyl-phosphate [album_c] + 0.01 album_rxn02166_album_c upper bound [fraction_reaction] + H2O-e [album_c] => PNP [album_c] + Phosphate-e [album_c]
   Genes: album_Malb_4044 or album_Malb_2657 or album_Malb_2331 or album_Malb_2477 or album_Malb_3604 or album_Malb_856 or album_Malb_2713

1669. Citrate oxaloacetate-lyase ((pro-3S)-CH2COO- -> acetyl-CoA) (album_rxn00256_album_c)
   0.01 album_rxn00256_album_c upper bound [fraction_reaction] + H2O-e [album_c] + Acetyl-CoA [album_c] + Oxaloacetate [album_c] => H-e [album_c] + CoA [album_c] + Citrate [album_c]
   Genes: album_Malb_2100 or album_Malb_2110

1670. citrate hydro-lyase (album_rxn00973_album_c)
   Citrate [album_c] + 0.01 album_rxn00973_album_c upper bound [fraction_reaction] <=> Isocitrate [album_c] + 0.01 album_rxn00973_album_c lower bound [fraction_reaction]
   Genes: album_Malb_3605 and album_Malb_2049

1671. Isocitrate:NAD+ oxidoreductase (decarboxylating) (album_rxn00505_album_c)
   0.01 album_rxn00505_album_c upper bound [fraction_reaction] + NAD [album_c] + Isocitrate [album_c] => NADH [album_c] + CO2-e [album_c] + 2-Oxoglutarate [album_c]
   Genes: album_Malb_2884

1672. Dipeptide transport via ABC system (met-ala) (album_rxn05536_album_c)
   met-L-ala-L [album_e] + 0.01 album_rxn05536_album_c upper bound [fraction_reaction] + ATP [album_c] + H2O-e [album_c] => H-e [album_c] + ADP [album_c] + Phosphate-e [album_c] + met-L-ala-L-e [album_c]
   Genes: album_Malb_3838 or album_Malb_953

1673. L-Valine-ABC transport (album_rxn05168_album_c)
   L-Valine [album_e] + 0.01 album_rxn05168_album_c upper bound [fraction_reaction] + ATP [album_c] + H2O-e [album_c] => H-e [album_c] + ADP [album_c] + Phosphate-e [album_c] + L-Valine-e [album_c]
   Genes: album_Malb_64 or album_Malb_505 or album_Malb_294 or album_Malb_187 or album_Malb_862

1674. Dipeptide transport via ABC system (gly-asn) (album_rxn05546_album_c)
   gly-asn-L-c [album_e] + 0.01 album_rxn05546_album_c upper bound [fraction_reaction] + ATP [album_c] + H2O-e [album_c] => gly-asn-L [album_c] + H-e [album_c] + ADP [album_c] + Phosphate-e [album_c]
   Genes: album_Malb_3838 or album_Malb_953

1675. GTP 7,8-8,9-dihydrolase (album_rxn00302_album_c)
   0.01 album_rxn00302_album_c upper bound [fraction_reaction] + H2O-e [album_c] + GTP [album_c] => Formamidopyrimidine-nucleoside-triphosphate [album_c]
   Genes: album_Malb_1582 or album_Malb_2248

1676. UDP-2,3-bis(3-hydroxytetradecanoyl)glucosamine diphosphatase (album_rxn03130_album_c)
   0.01 album_rxn03130_album_c upper bound [fraction_reaction] + H2O-e [album_c] + UDP-2-3-bis3-hydroxytetradecanoylglucosamine [album_c] => 2 H-e [album_c] + UMP [album_c] + Lipid-X [album_c]
   Genes: album_Malb_980

1677. UDP-2,3-bis(3-hydroxytetradecanoyl)-beta-D-glucosamine:2,3-bis-(3- (album_rxn03159_album_c)
   UDP-2-3-bis3-hydroxytetradecanoylglucosamine [album_c] + Lipid-X [album_c] + 0.01 album_rxn03159_album_c upper bound [fraction_reaction] <=> 0.01 album_rxn03159_album_c lower bound [fraction_reaction] + UDP [album_c] + Lipid-A-disaccharide [album_c]
   Genes: album_Malb_1445 or album_Malb_3956

1678. ATP:2,3,2',3'-tetrakis(3-hydroxytetradecanoyl)-D-glucosaminyl-beta- (album_rxn03181_album_c)
   Lipid-A-disaccharide [album_c] + 0.01 album_rxn03181_album_c upper bound [fraction_reaction] + ATP [album_c] => Lipid-IVA [album_c] + H-e [album_c] + ADP [album_c]
   Genes: album_Malb_1568

1679. L-Glutamate 5-semialdehyde:NAD+ oxidoreductase (album_rxn00183_album_c)
   0.01 album_rxn00183_album_c upper bound [fraction_reaction] + H2O-e [album_c] + NAD [album_c] + L-Glutamate5-semialdehyde [album_c] => 2 H-e [album_c] + L-Glutamate [album_c] + NADH [album_c]
   Genes: album_Malb_2455

1680. Dipeptide transport via ABC system (ala-his) (album_rxn05543_album_c)
   Ala-His [album_e] + 0.01 album_rxn05543_album_c upper bound [fraction_reaction] + ATP [album_c] + H2O-e [album_c] => H-e [album_c] + ADP [album_c] + Phosphate-e [album_c] + Ala-His-e [album_c]
   Genes: album_Malb_3838 or album_Malb_953

1681. S-(2-Hydroxyacyl)glutathione hydrolase (album_rxn01274_album_c)
   R-S-Lactoylglutathione [album_c] + 0.01 album_rxn01274_album_c upper bound [fraction_reaction] + H2O-e [album_c] => D-Lactate [album_c] + H-e [album_c] + GSH [album_c]
   Genes: album_Malb_2267 or album_Malb_2731 or album_Malb_2708

1682. Glutathione:hydrogen-peroxide oxidoreductase (album_rxn00205_album_c)
   0.01 album_rxn00205_album_c upper bound [fraction_reaction] + 2 GSH [album_c] + H2O2 [album_c] => 2 H2O-e [album_c] + Oxidized-glutathione [album_c]
   Genes: album_Malb_2651 or album_Malb_2651

1683. 4-Carboxymethylbut-3-en-4-olide enol-lactonohydrolase (album_rxn02144_album_c)
   3-oxoadipate-enol-lactone [album_c] + 0.01 album_rxn02144_album_c upper bound [fraction_reaction] + H2O-e [album_c] => 3-Oxoadipate [album_c] + H-e [album_c]
   Genes: album_Malb_146

1684. O-Succinyl-L-homoserine succinate-lyase (adding cysteine) (album_rxn00740_album_c)
   0.01 album_rxn00740_album_c upper bound [fraction_reaction] + H2O-e [album_c] + O-Succinyl-L-homoserine [album_c] => H-e [album_c] + NH3-e [album_c] + Succinate [album_c] + 2-Oxobutyrate [album_c]

1685. 4-amino-2-methyl-5-phosphomethylpyrimidine synthetase (album_rxn08131_album_c)
   0.01 album_rxn08131_album_c upper bound [fraction_reaction] + H2O-e [album_c] + NAD [album_c] + AIR [album_c] => 4 H-e [album_c] + NADH [album_c] + 2 Formate-e [album_c] + 4-Amino-5-phosphomethyl-2-methylpyrimidine [album_c]

1686. pyrimidine phosphatase (album_rxn05039_album_c)
   0.01 album_rxn05039_album_c upper bound [fraction_reaction] + H2O-e [album_c] + 5-Amino-6-5-phosphoribitylaminouracil [album_c] => Phosphate-e [album_c] + 4-1-D-Ribitylamino-5-aminouracil [album_c]

1687. Palmitoleic acid synthesis (album_rxn11699_mod_album_c)
   0.01 album_rxn11699_mod_album_c upper bound [fraction_reaction] + H2O-e [album_c] + Hexadecenoyl-ACP [album_c] => ACP [album_c] + Palmitoleic-acid [album_c]
   Genes: album_Malb_201

1688. (R)-S-Lactoylglutathione methylglyoxal-lyase (isomerizing) (album_rxn01834_album_c)
   0.01 album_rxn01834_album_c upper bound [fraction_reaction] + R-S-Lactoylglutathione [album_c] <=> 2-Oxopropanal [album_c] + 0.01 album_rxn01834_album_c lower bound [fraction_reaction] + GSH [album_c]
   Genes: album_Malb_1152

1689. hydrogen peroxide reductase (thioredoxin) (album_rxn09296_album_c)
   0.01 album_rxn09296_album_c upper bound [fraction_reaction] + H2O2 [album_c] + trdrd [album_c] => 2 H2O-e [album_c] + trdox [album_c]
   Genes: album_Malb_2396 or album_Malb_3050

1690. 2'-Deoxyuridine 5'-diphosphate:oxidized-thioredoxin (album_rxn06075_album_c)
   0.01 album_rxn06075_album_c upper bound [fraction_reaction] + UDP [album_c] + trdrd [album_c] => H2O-e [album_c] + trdox [album_c] + dUDP [album_c]
   Genes: album_Malb_163 or album_Malb_785

1691. ATP:nucleoside-diphosphate phosphatransferase (album_rxn01678_album_c)
   dUDP [album_c] + 0.01 album_rxn01678_album_c upper bound [fraction_reaction] + ATP [album_c] => dUTP [album_c] + ADP [album_c]
   Genes: album_Malb_380

1692. Phosphatidylserine syntase (n-C14:1) (album_rxn09207_album_c)
   0.01 album_rxn09207_album_c upper bound [fraction_reaction] + L-Serine [album_c] + CDP-1-2-ditetradec-7-enoylglycerol [album_c] => 2 H-e [album_c] + CMP [album_c] + phosphatidylserine-ditetradec-7-enoyl [album_c]
   Genes: album_Malb_2434

1693. ATP:D-ribose-5-phosphate pyrophosphotransferase (album_rxn00770_album_c)
   0.01 album_rxn00770_album_c upper bound [fraction_reaction] + ATP [album_c] + ribose-5-phosphate [album_c] => H-e [album_c] + PRPP [album_c] + AMP [album_c]
   Genes: album_Malb_1970 or album_Malb_3685

1694. D-Ribose 1,5-phosphomutase (album_rxn00778_album_c)
   Ribose-1-phosphate [album_c] + 0.01 album_rxn00778_album_c upper bound [fraction_reaction] <=> 0.01 album_rxn00778_album_c lower bound [fraction_reaction] + ribose-5-phosphate [album_c]
   Genes: album_Malb_2788

1695. S-adenosylmethione:2-demethylmenaquinone methyltransferase (album_rxn10094_album_c)
   0.01 album_rxn10094_album_c upper bound [fraction_reaction] + Adenosyl-L-methionine [album_c] + 2-Demethylmenaquinone-8 [album_c] => H-e [album_c] + Adenosyl-homocysteine [album_c] + Menaquinone-8 [album_c]

1696. 5-Methyltetrahydrofolate:L-homocysteine S-methyltransferase (album_rxn00693_album_c)
   0.01 album_rxn00693_album_c upper bound [fraction_reaction] + 5-Methyltetrahydrofolate [album_c] + Homocysteine [album_c] <=> 0.01 album_rxn00693_album_c lower bound [fraction_reaction] + L-Methionine [album_c] + Tetrahydrofolate [album_c]
   Genes: album_Malb_433

1697. H4F-dependent formaldehyde activating (album_rxn_formald_H4F_album_c)
   0.01 album_rxn_formald_H4F_album_c upper bound [fraction_reaction] + Tetrahydrofolate [album_c] + Formaldehyde [album_c] => H2O-e [album_c] + 5-10-Methylenetetrahydrofolate [album_c]

1698. 5,10-Methylenetetrahydrofolate:dUMP C-methyltransferase (album_rxn01520_album_c)
   0.01 album_rxn01520_album_c upper bound [fraction_reaction] + 5-10-Methylenetetrahydrofolate [album_c] + dUMP [album_c] => dTMP [album_c] + Dihydrofolate [album_c]
   Genes: album_Malb_278

1699. fatty-acid--CoA ligase (hexadecenoate), peroxisomal (album_rxn09450_album_c)
   0.01 album_rxn09450_album_c upper bound [fraction_reaction] + ATP [album_c] + CoA [album_c] + hexadecenoate [album_c] => Hexadecenoyl-CoA [album_c] + PPi-e [album_c] + AMP [album_c]
   Genes: album_Malb_2135 or album_Malb_881 or album_Malb_3149 or album_Malb_1394 or album_Malb_2447 or album_Malb_2920 or album_Malb_2320 or album_Malb_2647 or album_Malb_304

1700. 6-Phospho-D-gluconate:NADP+ 2-oxidoreductase (decarboxylating) (album_rxn01115_album_c)
   0.01 album_rxn01115_album_c upper bound [fraction_reaction] + NADP [album_c] + 6-Phospho-D-gluconate [album_c] => CO2-e [album_c] + NADPH [album_c] + D-Ribulose5-phosphate [album_c]
   Genes: album_Malb_371 or album_Malb_2773

1701. D-Arabinose-5-phosphate ketol-isomerase (album_rxn01117_album_c)
   D-Arabinose5-phosphate [album_c] + 0.01 album_rxn01117_album_c upper bound [fraction_reaction] <=> 0.01 album_rxn01117_album_c lower bound [fraction_reaction] + D-Ribulose5-phosphate [album_c]
   Genes: album_Malb_3454

1702. UDPglucose:D-glucose-6-phosphate 1-alpha-D-glucosyltransferase (album_rxn00605_album_c)
   0.01 album_rxn00605_album_c upper bound [fraction_reaction] + UDP-glucose [album_c] + D-glucose-6-phosphate [album_c] <=> Trehalose-6-phosphate [album_c] + 0.01 album_rxn00605_album_c lower bound [fraction_reaction] + UDP [album_c]
   Genes: album_Malb_324

1703. EX glycogenn 1 c (album_EX_glycogenn_1_album_c)
   0.01 album_EX_glycogenn_1_album_c upper bound [fraction_reaction] + glycogenn-1 [album_c] =>

1704. xylose isomerase (album_rxn00223_album_c)
   0.01 album_rxn00223_album_c upper bound [fraction_reaction] + D-Glucose [album_c] <=> 0.01 album_rxn00223_album_c lower bound [fraction_reaction] + D-Fructose [album_c]
   Genes: album_Malb_2745 or album_Malb_519

1705. Acetyl-CoA:D-glucosamine-1-phosphate N-acetyltransferase (album_rxn03638_album_c)
   D-Glucosamine1-phosphate [album_c] + 0.01 album_rxn03638_album_c upper bound [fraction_reaction] + Acetyl-CoA [album_c] => N-Acetyl-D-glucosamine1-phosphate [album_c] + H-e [album_c] + CoA [album_c]
   Genes: (album_Malb_3937 or album_Malb_3755 or album_Malb_3725) and (album_Malb_3755 or album_Malb_3725 or album_Malb_3937)

1706. (R)-Pantoate:beta-alanine ligase (AMP-forming) (album_rxn01791_album_c)
   0.01 album_rxn01791_album_c upper bound [fraction_reaction] + ATP [album_c] + beta-Alanine [album_c] + Pantoate [album_c] => PPi-e [album_c] + 2 H-e [album_c] + AMP [album_c] + PAN [album_c]
   Genes: album_Malb_3035

1707. ATP:pantothenate 4'-phosphotransferase (album_rxn12510_album_c)
   PAN [album_c] + 0.01 album_rxn12510_album_c upper bound [fraction_reaction] + ATP [album_c] => H-e [album_c] + ADP [album_c] + 4-phosphopantothenate [album_c]
   Genes: album_Malb_3001

1708. Chorismate pyruvatemutase (album_rxn01256_album_c)
   0.01 album_rxn01256_album_c upper bound [fraction_reaction] + Chorismate [album_c] => Prephenate [album_c]

1709. Prephenate:NAD+ oxidoreductase(decarboxylating) (album_rxn01268_album_c)
   Prephenate [album_c] + 0.01 album_rxn01268_album_c upper bound [fraction_reaction] + NAD [album_c] => p-hydroxyphenylpyruvate [album_c] + NADH [album_c] + CO2-e [album_c]
   Genes: album_Malb_4164

1710. Prephenate:NADP+ oxidoreductase(decarboxylating) (album_rxn01269_album_c)
   0.01 album_rxn01269_album_c upper bound [fraction_reaction] + NADP [album_c] + Prephenate [album_c] => CO2-e [album_c] + NADPH [album_c] + p-hydroxyphenylpyruvate [album_c]
   Genes: album_Malb_4164

1711. Chorismate hydroxymutase (album_rxn01258_album_c)
   0.01 album_rxn01258_album_c upper bound [fraction_reaction] + Chorismate [album_c] => Isochorismate [album_c]

1712. rxn04454 (album_rxn04454_album_c)
   Isochorismate [album_c] + 0.01 album_rxn04454_album_c upper bound [fraction_reaction] => Pyruvate [album_c] + SALC [album_c]
   Genes: album_Malb_2843

1713. ATP:acetate phosphotransferase (album_rxn00985_album_c)
   0.01 album_rxn00985_album_c upper bound [fraction_reaction] + ATP [album_c] + Propionate [album_c] => Propionyl-phosphate [album_c] + ADP [album_c]
   Genes: album_Malb_4156

1714. anteisoheptadecanoyl-lipoteichoic acid synthesis (n=24), linked, N-acetylglucosamine substituted (album_rxn10311_album_c)
   Anteisoheptadecanoyllipoteichoic-acid-n24-linked-unsubstituted [album_c] + 0.01 album_rxn10311_album_c upper bound [fraction_reaction] + 24 UDP-N-acetylglucosamine [album_c] <=> Anteisoheptadecanoyllipoteichoic-acid-n24-linked-N-acetyl-D-glucosamine [album_c] + 0.01 album_rxn10311_album_c lower bound [fraction_reaction] + 24 UDP [album_c]
   Genes: album_Malb_979

1715. palmitoyl-lipoteichoic acid synthesis (n=24), linked, N-acetylglucosamine substituted (album_rxn10307_album_c)
   Palmitoyllipoteichoic-acid-n24-linked-unsubstituted [album_c] + 0.01 album_rxn10307_album_c upper bound [fraction_reaction] + 24 UDP-N-acetylglucosamine [album_c] <=> Palmitoyllipoteichoic-acid-n24-linked-N-acetyl-D-glucosamine [album_c] + 0.01 album_rxn10307_album_c lower bound [fraction_reaction] + 24 UDP [album_c]
   Genes: album_Malb_979

1716. anteisopentadecanoyl-lipoteichoic acid synthesis (n=24), linked, N-acetylglucosamine substituted (album_rxn10314_album_c)
   Anteisopentadecanoyllipoteichoic-acid-n24-linked-unsubstituted [album_c] + 0.01 album_rxn10314_album_c upper bound [fraction_reaction] + 24 UDP-N-acetylglucosamine [album_c] <=> Anteisopentadecanoyllipoteichoic-acid-n24-linked-N-acetyl-D-glucosamine [album_c] + 0.01 album_rxn10314_album_c lower bound [fraction_reaction] + 24 UDP [album_c]
   Genes: album_Malb_979

1717. UDP-N-acetyl-D-glucosamine 4-epimerase (album_rxn00295_album_c)
   0.01 album_rxn00295_album_c upper bound [fraction_reaction] + UDP-N-acetylglucosamine [album_c] <=> UDP-N-acetyl-D-galactosamine [album_c] + 0.01 album_rxn00295_album_c lower bound [fraction_reaction]
   Genes: album_Malb_675 or album_Malb_562 or album_Malb_3289 or album_Malb_866

1718. UDP-N-acetyl-D-glucosamine 2-epimerase (album_rxn00297_album_c)
   0.01 album_rxn00297_album_c upper bound [fraction_reaction] + UDP-N-acetylglucosamine [album_c] <=> UDP-N-acetyl-D-mannosamine [album_c] + 0.01 album_rxn00297_album_c lower bound [fraction_reaction]
   Genes: album_Malb_493

1719. isopentadecanoyl-lipoteichoic acid synthesis (n=24), linked, N-acetylglucosamine substituted (album_rxn10313_album_c)
   Isopentadecanoyllipoteichoic-acid-n24-linked-unsubstituted [album_c] + 0.01 album_rxn10313_album_c upper bound [fraction_reaction] + 24 UDP-N-acetylglucosamine [album_c] <=> Isopentadecanoyllipoteichoic-acid-n24-linked-N-acetyl-D-glucosamine [album_c] + 0.01 album_rxn10313_album_c lower bound [fraction_reaction] + 24 UDP [album_c]
   Genes: album_Malb_979

1720. isoheptadecanoyl-lipoteichoic acid synthesis (n=24), linked, N-acetylglucosamine substituted (album_rxn10310_album_c)
   Isoheptadecanoyllipoteichoic-acid-n24-linked-unsubstituted [album_c] + 0.01 album_rxn10310_album_c upper bound [fraction_reaction] + 24 UDP-N-acetylglucosamine [album_c] <=> Isoheptadecanoyllipoteichoic-acid-n24-linked-N-acetyl-D-glucosamine [album_c] + 0.01 album_rxn10310_album_c lower bound [fraction_reaction] + 24 UDP [album_c]
   Genes: album_Malb_979

1721. stearoyl-lipoteichoic acid synthesis (n=24), linked, N-acetylglucosamine substituted (album_rxn10309_album_c)
   Stearoyllipoteichoic-acid-n24-linked-unsubstituted [album_c] + 0.01 album_rxn10309_album_c upper bound [fraction_reaction] + 24 UDP-N-acetylglucosamine [album_c] <=> Stearoyllipoteichoic-acid-n24-linked-N-acetyl-D-glucosamine [album_c] + 0.01 album_rxn10309_album_c lower bound [fraction_reaction] + 24 UDP [album_c]
   Genes: album_Malb_979

1722. isohexadecanoyl-lipoteichoic acid synthesis (n=24), linked, N-acetylglucosamine substituted (album_rxn10315_album_c)
   Isohexadecanoyllipoteichoic-acid-n24-linked-unsubstituted [album_c] + 0.01 album_rxn10315_album_c upper bound [fraction_reaction] + 24 UDP-N-acetylglucosamine [album_c] <=> Isohexadecanoyllipoteichoic-acid-n24-linked-N-acetyl-D-glucosamine [album_c] + 0.01 album_rxn10315_album_c lower bound [fraction_reaction] + 24 UDP [album_c]
   Genes: album_Malb_979

1723. myristoyl-lipoteichoic acid synthesis (n=24), linked, N-acetylglucosamine substituted (album_rxn10308_album_c)
   Myristoyllipoteichoic-acid-n24-linked-unsubstituted [album_c] + 0.01 album_rxn10308_album_c upper bound [fraction_reaction] + 24 UDP-N-acetylglucosamine [album_c] <=> Myristoyllipoteichoic-acid-n24-linked-N-acetyl-D-glucosamine [album_c] + 0.01 album_rxn10308_album_c lower bound [fraction_reaction] + 24 UDP [album_c]
   Genes: album_Malb_979

1724. isotetradecanoyl-lipoteichoic acid synthesis (n=24), linked, N-acetylglucosamine substituted (album_rxn10312_album_c)
   Isotetradecanoyllipoteichoic-acid-n24-linked-unsubstituted [album_c] + 0.01 album_rxn10312_album_c upper bound [fraction_reaction] + 24 UDP-N-acetylglucosamine [album_c] <=> Isotetradecanoyllipoteichoic-acid-n24-linked-N-acetyl-D-glucosamine [album_c] + 0.01 album_rxn10312_album_c lower bound [fraction_reaction] + 24 UDP [album_c]
   Genes: album_Malb_979

1725. D-Ribose ketol-isomerase (album_rxn00798_album_c)
   D-Ribose [album_c] + 0.01 album_rxn00798_album_c upper bound [fraction_reaction] <=> D-Ribulose [album_c] + 0.01 album_rxn00798_album_c lower bound [fraction_reaction]
   Genes: album_Malb_3489

1726. ATP:D-ribose 5-phosphotransferase (album_rxn00772_album_c)
   0.01 album_rxn00772_album_c upper bound [fraction_reaction] + ATP [album_c] + D-Ribose [album_c] => H-e [album_c] + ADP [album_c] + ribose-5-phosphate [album_c]
   Genes: album_Malb_323

1727. L-aspartate oxidase (album_rxn00338_album_c)
   0.01 album_rxn00338_album_c upper bound [fraction_reaction] + L-Aspartate [album_c] + O2-e [album_c] => H-e [album_c] + H2O2 [album_c] + Iminoaspartate [album_c]
   Genes: album_Malb_3817

1728. L-Lysine 2,3-aminomutase (album_rxn00321_album_c)
   0.01 album_rxn00321_album_c upper bound [fraction_reaction] + L-Lysine [album_c] <=> L-beta-Lysine [album_c] + 0.01 album_rxn00321_album_c lower bound [fraction_reaction]
   Genes: album_Malb_2788

1729. 2-Methylpropanoyl-CoA:oxygen 2,3-oxidoreductase (album_rxn01923_album_c)
   0.01 album_rxn01923_album_c upper bound [fraction_reaction] + O2-e [album_c] + 2 Isobutyryl-CoA [album_c] => 2 Methacrylyl-CoA [album_c] + 2 H2O-e [album_c]
   Genes: album_Malb_2777 or album_Malb_1712 or album_Malb_1077 or album_Malb_3411

1730. Protoporphyrinogen-IX:oxygen oxidoreductase (album_rxn02304_album_c)
   0.01 album_rxn02304_album_c upper bound [fraction_reaction] + 3 O2-e [album_c] + 2 ProtoporphyrinogenIX [album_c] => 6 H2O-e [album_c] + 2 Protoporphyrin [album_c]

1731. PQQ recharge using O2 (album_rxn11945_album_c)
   0.01 album_rxn11945_album_c upper bound [fraction_reaction] + O2-e [album_c] + 2 PQQH2 [album_c] => 2 H2O-e [album_c] + 2 Pyrroloquinoline-quinone [album_c]
   Genes: album_Malb_1958 and album_Malb_1156 and album_Malb_2895 and album_Malb_2174

1732. particulate methane monooxygenase (pMMO) (album_pMMO_album_c)
   0.01 album_pMMO_album_c upper bound [fraction_reaction] + O2-e [album_c] + Ubiquinol-8 [album_c] + Methane-e [album_c] => H2O-e [album_c] + Ubiquinone-8 [album_c] + Methanol-e [album_c]
   Genes: album_Malb_1721 and album_Malb_1018 and album_Malb_1907

1733. Methanol diffusion (album_rxn10570_album_c)
   Methanol [album_e] + 0.01 album_rxn10570_album_c upper bound [fraction_reaction] <=> 0.01 album_rxn10570_album_c lower bound [fraction_reaction] + Methanol-e [album_c]

1734. UDPglucose 4-epimerase (album_rxn00214_album_c)
   0.01 album_rxn00214_album_c upper bound [fraction_reaction] + UDP-glucose [album_c] <=> 0.01 album_rxn00214_album_c lower bound [fraction_reaction] + UDP-galactose [album_c]
   Genes: album_Malb_675 or album_Malb_562 or album_Malb_3289 or album_Malb_866

1735. UDPgalactose:D-galactosyl-1,4-beta-D-glucosyl-R (album_rxn06690_album_c)
   D-Galactosyl-1-4-beta-D-glucosyl-R [album_c] + 0.01 album_rxn06690_album_c upper bound [fraction_reaction] + UDP-galactose [album_c] <=> D-Galactosyl-1-3-beta-D-galactosyl-1-4-beta-D-glucosyl-R [album_c] + 0.01 album_rxn06690_album_c lower bound [fraction_reaction] + UDP [album_c]
   Genes: album_Malb_1445 or album_Malb_3956

1736. Succinyl-CoA:L-homoserine O-succinyltransferase (album_rxn01304_album_c)
   0.01 album_rxn01304_album_c upper bound [fraction_reaction] + Succinyl-CoA [album_c] + L-Homoserine [album_c] => CoA [album_c] + O-Succinyl-L-homoserine [album_c]
   Genes: album_Malb_2701

1737. O-Succinyl-L-homoserine succinate-lyase (adding cysteine) (album_rxn05957_album_c)
   O-Succinyl-L-homoserine [album_c] + 0.01 album_rxn05957_album_c upper bound [fraction_reaction] + H2S [album_c] => Succinate [album_c] + Homocysteine [album_c]
   Genes: album_Malb_3865

1738. D-AlanineD-Alanine ligase (ADP-forming) (album_rxn00851_album_c)
   0.01 album_rxn00851_album_c upper bound [fraction_reaction] + ATP [album_c] + 2 D-Alanine [album_c] => Ala-Ala [album_c] + H-e [album_c] + ADP [album_c] + Phosphate-e [album_c]

1739. UDP-N-acetylmuramoyl-L-alanyl-D-glutamyl-meso-2,6- (album_rxn03164_album_c)
   0.01 album_rxn03164_album_c upper bound [fraction_reaction] + ATP [album_c] + UDP-N-acetylmuramoyl-L-alanyl-D-gamma-glutamyl-meso-2-6-diaminopimelate [album_c] + Ala-Ala [album_c] => H-e [album_c] + ADP [album_c] + Phosphate-e [album_c] + UDP-N-acetylmuramoyl-L-alanyl-D-glutamyl-6arboxy-L-lysyl-D-alanyl-D-alanine [album_c]

1740. triphosphoribosyl-dephospho-CoA synthase (album_rxn09320_album_c)
   0.01 album_rxn09320_album_c upper bound [fraction_reaction] + ATP [album_c] + Dephospho-CoA [album_c] => 2-5-triphosphoribosyl-3-dephospho-CoA [album_c] + Adenine [album_c]
   Genes: album_Malb_982

1741. dodecanoyl-[acyl-carrier-protein]:malonyl-[acyl-carrier-protein] (album_rxn05345_album_c)
   0.01 album_rxn05345_album_c upper bound [fraction_reaction] + Malonyl-acylarrierprotein [album_c] + Dodecanoyl-ACP [album_c] => 3-oxotetradecanoyl-acp [album_c] + ACP [album_c] + CO2-e [album_c]
   Genes: (album_Malb_2532 and album_Malb_2495) or album_Malb_37 or album_Malb_4208

1742. (3R)-3-Hydroxytetradecanoyl-[acyl-carrier-protein]:NADP+ (album_rxn05342_album_c)
   0.01 album_rxn05342_album_c upper bound [fraction_reaction] + NADP [album_c] + HMA [album_c] <=> 0.01 album_rxn05342_album_c lower bound [fraction_reaction] + NADPH [album_c] + 3-oxotetradecanoyl-acp [album_c]
   Genes: album_Malb_2613 or album_Malb_46 or album_Malb_4057 or album_Malb_2221 or album_Malb_732

1743. Endotoxin Synthesis (lauroyl transferase) (album_rxn06865_album_c)
   0.01 album_rxn06865_album_c upper bound [fraction_reaction] + Dodecanoyl-ACP [album_c] + kdo2-lipid-iva [album_c] => ACP [album_c] + Lauroyl-KDO2-lipid-IVA [album_c]

1744. prephytoene diphosphate:geranylgeranyl-diphosphate (album_rxn05031_album_c)
   0.01 album_rxn05031_album_c upper bound [fraction_reaction] + Prephytoene-diphosphate [album_c] => Phytoene [album_c] + PPi-e [album_c] + H-e [album_c]
   Genes: album_Malb_3293

1745. GGTT (album_rxn05287_album_c)
   0.01 album_rxn05287_album_c upper bound [fraction_reaction] + Isopentenyldiphosphate [album_c] + Geranylgeranyl-diphosphate [album_c] => pendp [album_c] + PPi-e [album_c] + H-e [album_c]
   Genes: album_Malb_3781

1746. PPTT (album_rxn03892_album_c)
   0.01 album_rxn03892_album_c upper bound [fraction_reaction] + Isopentenyldiphosphate [album_c] + pendp [album_c] => PPi-e [album_c] + H-e [album_c] + all-trans-Hexaprenyl-diphosphate [album_c]
   Genes: album_Malb_3781

1747. trans-hexaprenyltranstransferase (album_rxn03891_album_c)
   all-trans-Hexaprenyl-diphosphate [album_c] + 0.01 album_rxn03891_album_c upper bound [fraction_reaction] + Isopentenyldiphosphate [album_c] => PPi-e [album_c] + H-e [album_c] + all-trans-Heptaprenyl-diphosphate [album_c]
   Genes: album_Malb_3781

1748. rxn12008 (album_rxn12008_album_c)
   Isopentenyldiphosphate [album_c] + all-trans-Heptaprenyl-diphosphate [album_c] + 0.01 album_rxn12008_album_c upper bound [fraction_reaction] => Farnesylfarnesylgeraniol [album_c] + PPi-e [album_c] + H-e [album_c]
   Genes: album_Malb_3781

1749. 1,4-dihydroxy-2-naphthoate octaprenyltransferase (album_rxn08333_album_c)
   0.01 album_rxn08333_album_c upper bound [fraction_reaction] + Farnesylfarnesylgeraniol [album_c] + 1-4-Dihydroxy-2-naphthoate [album_c] => PPi-e [album_c] + CO2-e [album_c] + 2-Demethylmenaquinol-8 [album_c]

1750. Farnesyl diphosphate:Isopentenyl diphosphate farnesyl transferase (album_rxn03843_album_c)
   0.01 album_rxn03843_album_c upper bound [fraction_reaction] + Isopentenyldiphosphate [album_c] + Farnesyldiphosphate [album_c] => trans-transis-Geranylgeranyl-diphosphate [album_c] + PPi-e [album_c] + H-e [album_c]
   Genes: album_Malb_2283

1751. 2-Isopentenyl-diphosphate:ATP delta2-isopentenyltransferase (album_rxn07841_album_c)
   0.01 album_rxn07841_album_c upper bound [fraction_reaction] + ATP [album_c] + DMAPP [album_c] => Isopentenyl-ATP [album_c] + PPi-e [album_c] + H-e [album_c]
   Genes: album_Malb_2032

1752. (3R)-3-Hydroxybutanoyl-[acyl-carrier protein]:NADP+ oxidoreductase (album_rxn05339_album_c)
   R-3-Hydroxybutanoyl-acylarrier-protein [album_c] + 0.01 album_rxn05339_album_c upper bound [fraction_reaction] + NADP [album_c] <=> 0.01 album_rxn05339_album_c lower bound [fraction_reaction] + NADPH [album_c] + Acetoacetyl-ACP [album_c]
   Genes: album_Malb_2613 or album_Malb_46 or album_Malb_4057 or album_Malb_2221 or album_Malb_732

1753. 2-methylpropionyl-ACP:malonyl-[acyl-carrier-protein] C-acyltransferase (decarboxylating) (album_rxn05409_album_c)
   0.01 album_rxn05409_album_c upper bound [fraction_reaction] + Malonyl-acylarrierprotein [album_c] + isobutyryl-ACP [album_c] => ACP [album_c] + CO2-e [album_c] + 4-methyl-3-oxo-pentanoyl-ACP [album_c]
   Genes: album_Malb_2532 and album_Malb_2495

1754. 3-methylbutanoyl-ACP:malonyl-[acyl-carrier-protein] C-acyltransferase (decarboxylating) (album_rxn05384_album_c)
   isovaleryl-ACP [album_c] + 0.01 album_rxn05384_album_c upper bound [fraction_reaction] + Malonyl-acylarrierprotein [album_c] => ACP [album_c] + CO2-e [album_c] + 5-methyl-3-oxo-hexanoyl-ACP [album_c]
   Genes: album_Malb_2495 and album_Malb_2532

1755. Phosphatidylcholine:sterol O-acyltransferase (album_rxn06098_album_c)
   Sterol [album_c] + Lecithin [album_c] + 0.01 album_rxn06098_album_c upper bound [fraction_reaction] <=> 2-Lysolecithin [album_c] + Steryl-ester [album_c] + 0.01 album_rxn06098_album_c lower bound [fraction_reaction]
   Genes: album_Malb_438

1756. Lysolecithin 2,3-acylmutase (album_rxn02391_album_c)
   3-Lysolecithin [album_c] + 0.01 album_rxn02391_album_c upper bound [fraction_reaction] <=> 0.01 album_rxn02391_album_c lower bound [fraction_reaction] + 2-Lysolecithin [album_c]
   Genes: album_Malb_1821

1757. UDP-3-O-(3-hydroxymyristoyl)glucosamine acyltransferase (album_rxn06723_album_c)
   UDP-3-O-beta-hydroxymyristoyl-D-glucosamine [album_c] + HMA [album_c] + 0.01 album_rxn06723_album_c upper bound [fraction_reaction] => ACP [album_c] + UDP-2-3-bis3-hydroxytetradecanoylglucosamine [album_c]
   Genes: album_Malb_3860

1758. ATP:nucleoside-diphosphate phosphatransferase (album_rxn00409_album_c)
   0.01 album_rxn00409_album_c upper bound [fraction_reaction] + ATP [album_c] + CDP [album_c] => ADP [album_c] + CTP [album_c]
   Genes: album_Malb_380

1759. ATP:nucleoside-diphosphate phosphatransferase (album_rxn00515_album_c)
   0.01 album_rxn00515_album_c upper bound [fraction_reaction] + ATP [album_c] + IDP [album_c] => ADP [album_c] + ITP [album_c]
   Genes: album_Malb_380

1760. trans-4-Hydroxy-L-proline 2-epimerase (album_rxn02360_album_c)
   trans-4-Hydroxy-L-proline [album_c] + 0.01 album_rxn02360_album_c upper bound [fraction_reaction] <=> cis-4-Hydroxy-D-proline [album_c] + 0.01 album_rxn02360_album_c lower bound [fraction_reaction]
   Genes: album_Malb_4096

1761. UDP-apiose:apigenin 7-O-beta-D-glucoside (album_rxn03120_album_c)
   UDP-apiose [album_c] + Cosmetin [album_c] + 0.01 album_rxn03120_album_c upper bound [fraction_reaction] <=> Apiin [album_c] + 0.01 album_rxn03120_album_c lower bound [fraction_reaction] + UDP [album_c]
   Genes: album_Malb_632

1762. DNA replication (album_rxn13783_album_c)
   0.01 album_rxn13783_album_c upper bound [fraction_reaction] => DNA-replication [album_c]
   Genes: album_Malb_3571 and album_Malb_3856 and album_Malb_3586 and album_Malb_991 and album_Malb_3267 and album_Malb_150 and album_Malb_4063 and album_Malb_2716 and album_Malb_52 and album_Malb_3688 and (album_Malb_1170 or album_Malb_3390) and (album_Malb_3578 or album_Malb_1323) and album_Malb_2817 and album_Malb_3749 and album_Malb_3812 and album_Malb_116 and (album_Malb_2780 or album_Malb_85) and (album_Malb_1728 or album_Malb_3046) and (album_Malb_545 or album_Malb_3750)

1763. ATP:guanidinoethyyl-methyl-phosphate phosphotransferase (album_rxn03046_album_c)
   Guanidinoethyl-methyl-phosphate [album_c] + 0.01 album_rxn03046_album_c upper bound [fraction_reaction] + ATP [album_c] => N-Phosphoguanidinoethyl-methyl-phosphate [album_c] + H-e [album_c] + ADP [album_c]
   Genes: album_Malb_904

1764. succinate dehyrdogenase (album_rxn10126_album_c)
   FADH2 [album_c] + 0.01 album_rxn10126_album_c upper bound [fraction_reaction] + Ubiquinone-8 [album_c] => FAD [album_c] + H-e [album_c] + Ubiquinol-8 [album_c]
   Genes: (album_Malb_3976 and album_Malb_3779) or album_Malb_3500 or album_Malb_3602

1765. diacylglycerol kinase (n-C14:1) (album_rxn08296_album_c)
   1-2-Diacyl-sn-glycerol-ditetradec-7-enoyl [album_c] + 0.01 album_rxn08296_album_c upper bound [fraction_reaction] + ATP [album_c] => 1-2-ditetradec-7-enoyl-sn-glycerol-3-phosphate [album_c] + ADP [album_c]
   Genes: album_Malb_1929

1766. anteisoheptadecanoyl-Diacylglycerol kinase (album_rxn10254_album_c)
   1-2-Dianteisoheptadecanoyl-sn-glycerol [album_c] + 0.01 album_rxn10254_album_c upper bound [fraction_reaction] + ATP [album_c] => 1-2-dianteisoheptadecanoyl-sn-glycerol-3-phosphate [album_c] + ADP [album_c]
   Genes: album_Malb_1929

1767. Maltose alpha-D-glucosylmutase (album_rxn01134_album_c)
   0.01 album_rxn01134_album_c upper bound [fraction_reaction] + Maltose [album_c] <=> TRHL [album_c] + 0.01 album_rxn01134_album_c lower bound [fraction_reaction]
   Genes: album_Malb_238

1768. ATP:shikimate 3-phosphotransferase (album_rxn01739_album_c)
   Shikimate [album_c] + 0.01 album_rxn01739_album_c upper bound [fraction_reaction] + ATP [album_c] => 3-phosphoshikimate [album_c] + H-e [album_c] + ADP [album_c]
   Genes: album_Malb_1573

1769. D-galactarate hydro-lyase (album_rxn03887_album_c)
   D-Mucic-acid [album_c] + 0.01 album_rxn03887_album_c upper bound [fraction_reaction] => 5-Dehydro-4-deoxy-D-glucarate [album_c] + H2O-e [album_c]
   Genes: album_Malb_3981 or album_Malb_13

1770. hydroxycinnamoyl-CoA:anthocyanidin 3,5-diglucoside (album_rxn07670_album_c)
   4-Coumaroyl-CoA [album_c] + Pelargonin [album_c] + 0.01 album_rxn07670_album_c upper bound [fraction_reaction] <=> Pelargonidin-3-O-beta-D-glucoside-5-O-6oumaroyl-beta-D-glucoside [album_c] + 0.01 album_rxn07670_album_c lower bound [fraction_reaction] + CoA [album_c]
   Genes: album_Malb_3937 or album_Malb_3725 or album_Malb_3755

1771. FACOAL150(anteiso) (album_rxn05248_album_c)
   fa4 [album_c] + 0.01 album_rxn05248_album_c upper bound [fraction_reaction] + ATP [album_c] + CoA [album_c] => PPi-e [album_c] + AMP [album_c] + fa4coa [album_c]
   Genes: album_Malb_1394 or album_Malb_2447 or album_Malb_3149 or album_Malb_881 or album_Malb_2135 or album_Malb_304 or album_Malb_2647 or album_Malb_2320 or album_Malb_2920

1772. L-Lactate dehydrogenase (ubiquinone) (album_rxn08792_album_c)
   L-Lactate-e [album_c] + 0.01 album_rxn08792_album_c upper bound [fraction_reaction] + Ubiquinone-8 [album_c] => Ubiquinol-8 [album_c] + Pyruvate [album_c]
   Genes: album_Malb_1451

1773. isopentadecanoyl-Diacylglycerol kinase (album_rxn10256_album_c)
   1-2-Diisopentadecanoyl-sn-glycerol [album_c] + 0.01 album_rxn10256_album_c upper bound [fraction_reaction] + ATP [album_c] => 1-2-diisopentadecanoyl-sn-glycerol-3-phosphate [album_c] + ADP [album_c]
   Genes: album_Malb_1929

1774. CDP-3,6-dideoxy-D-glucose 2-epimerase (album_rxn02975_album_c)
   CDPparatose [album_c] + 0.01 album_rxn02975_album_c upper bound [fraction_reaction] <=> CDPtyvelose [album_c] + 0.01 album_rxn02975_album_c lower bound [fraction_reaction]
   Genes: album_Malb_493

1775. diacylglycerol kinase (n-C18:1) (album_rxn08300_album_c)
   1-2-Diacyl-sn-glycerol-dioctadec-11-enoyl [album_c] + 0.01 album_rxn08300_album_c upper bound [fraction_reaction] + ATP [album_c] => 1-2-dioctadec-11-enoyl-sn-glycerol-3-phosphate [album_c] + ADP [album_c]
   Genes: album_Malb_1929